Pyrimidine metabolism in Saccharomyces cerevisiae S288C
Subsystem of Model Exported from COBRA Toolbox (hongzhonglu/yeast_GEM_multi_omics_analysis), a genome-scale metabolic model of Saccharomyces cerevisiae S288C. It holds 36 reactions and 22 genes.

1. carbamoyl-phosphate synthase (glutamine-hydrolysing) (r_0250)
   2 ATP + bicarbonate + H2O + L-glutamine => 2 ADP + carbamoyl phosphate + 2 H+ + L-glutamate + phosphate  (cytoplasm)
   Genes: URA2 and CPA2 and CPA1

2. aspartate carbamoyltransferase (r_0214)
   carbamoyl phosphate + L-aspartate => H+ + N-carbamoyl-L-aspartate + phosphate  (cytoplasm)
   Genes: URA2

3. dihydroorotase (r_0349)
   (S)-dihydroorotate + H2O <=> H+ + N-carbamoyl-L-aspartate  (cytoplasm)
   Genes: URA4

4. dCMP deaminase (r_0326)
   dCMP + H+ + H2O <=> ammonium + dUMP  (cytoplasm)
   Genes: DCD1

5. thymidylate synthase (r_1045)
   5,10-methylenetetrahydrofolate + dUMP => dihydrofolic acid + dTMP  (cytoplasm)
   Genes: CDC21

6. 5'-nucleotidase (dTMP) (r_1617)
   dTMP + H2O => phosphate + thymidine  (cytoplasm)
   Genes: YGK1 or YBR242W

7. thymidine kinase (ATP:thymidine) (r_2074)
   ATP + thymidine => ADP + dTMP + H+  (cytoplasm)

8. uridylate kinase (dUMP) (r_1079)
   ATP + dUMP => ADP + dUDP  (cytoplasm)
   Genes: URA6

9. 5'-nucleotidase (dUMP) (r_1618)
   dUMP + H2O => 2'-deoxyuridine + phosphate  (cytoplasm)

10. deoxyuridine kinase (ATP:deoxyuridine) (r_1734)
   2'-deoxyuridine + ATP => ADP + dUMP + H+  (cytoplasm)

11. dihydoorotic acid dehydrogenase (r_0453)
   (S)-dihydroorotate + fumarate => orotate + succinate  (cytoplasm)
   Genes: URA1

12. orotate phosphoribosyltransferase (r_0820)
   diphosphate + orotidine 5'-(dihydrogen phosphate) <=> orotate + PRPP  (cytoplasm)
   Genes: URA5 or URA10

13. nucleoside-diphosphate kinase (ATP:UDP) (r_0811)
   ATP + UDP => ADP + UTP  (cytoplasm)
   Genes: YNK1

14. CTP synthase (glutamine) (r_0306)
   ATP + H2O + L-glutamine + UTP => ADP + CTP + 2 H+ + L-glutamate + phosphate  (cytoplasm)
   Genes: URA7 or URA8

15. ribonucleoside-triphosphate reductase (CTP) (r_0971)
   CTP + H+ + TRX1 => dCTP + H2O + TRX1 disulphide  (cytoplasm)
   Genes: TRX2
   Note: alternative MetaNetX ID MNXR137378 (PR #220) | model.S(601,742) curated (PR #222)

16. CTP synthase (NH3) (r_0307)
   ammonium + ATP + UTP => ADP + CTP + 2 H+ + phosphate  (cytoplasm)
   Genes: URA7 or URA8

17. ribonucleoside-triphosphate reductase (UTP) (r_0973)
   H+ + UTP + TRX1 => dUTP + H2O + TRX1 disulphide  (cytoplasm)
   Genes: TRX2
   Note: alternative MetaNetX ID MNXR137379 (PR #220) | model.S(601,744) curated (PR #222)

18. orotidine-5'-phosphate decarboxylase (r_0821)
   H+ + orotidine 5'-(dihydrogen phosphate) => CO2 + UMP  (cytoplasm)
   Genes: URA3

19. UMP kinase (r_1072)
   ATP + UMP => ADP + UDP  (cytoplasm)
   Genes: URA6

20. ribonucleotide reductase (r_0977)
   CDP + H+ + TRX1 => dCDP + H2O + TRX1 disulphide  (cytoplasm)
   Genes: RNR1 or RNR4 or RNR3 or RNR2
   Note: alternative MetaNetX ID MNXR137339 (PR #220) | model.S(607,748) curated (PR #222)

21. UMP kinase (r_1073)
   ATP + UMP => ADP + UDP  (cytoplasm)
   Genes: URA6

22. uridylate kinase (dUMP) (r_1080)
   ATP + dUMP => ADP + dUDP  (cytoplasm)
   Genes: URA6

23. 5'-nucleotidase (dCMP) (r_1615)
   dCMP + H2O => deoxycytidine + phosphate  (cytoplasm)
   Genes: YGK1 or YBR242W

24. CMP nucleosidase (r_1690)
   CMP + H2O => cytosine + ribose-5-phosphate  (cytoplasm)

25. cytosine deaminase (r_0318)
   cytosine + H+ + H2O => ammonium + uracil  (cytoplasm)
   Genes: FCY1

26. pyrimidine-nucleoside phosphorylase (uracil) (r_2031)
   phosphate + uridine <=> alpha-D-ribose 1-phosphate(2-) + uracil  (cytoplasm)

27. cytidylate kinase (CMP) (r_1703)
   ATP + CMP => ADP + CDP  (cytoplasm)
   Genes: URA6

28. nucleoside diphosphate kinase (r_0795)
   ATP + CDP => ADP + CTP  (cytoplasm)
   Genes: YNK1

29. ribonucleotide reductase (r_0976)
   CDP + H+ + TRX1 => dCDP + H2O + TRX1 disulphide  (cytoplasm)
   Genes: RNR1 or RNR4 or RNR3 or RNR2
   Note: alternative MetaNetX ID MNXR137339 (PR #220) | model.S(601,747) curated (PR #222)

30. cytidylate kinase (dCMP) (r_1704)
   ATP + dCMP <=> ADP + dCDP  (cytoplasm)
   Genes: URA6

31. alkaline phosphatase (r_4357)
   H2O + uridine 2'-phosphate => phosphate + uridine  (cytoplasm)

32. Uridine 3'-monophosphate phosphohydrolase (r_4359)
   H2O + 3'-UMP => phosphate + uridine  (cytoplasm)

33. alkaline phosphatase (r_4370)
   H2O + cytidine 2'-phosphate => cytidine + phosphate  (cytoplasm)

34. deoxynucleotide 3'-phosphatase (r_4413)
   H2O + thymidine 3'-monophosphate => phosphate + thymidine  (cytoplasm)

35. nucleotide-specific phosphatase (thymidine 5'-monophosphate) (r_4436)
   H2O + thymidine 5'-monophosphate => phosphate + thymidine  (cytoplasm)
   Note: added after the Biolog update (PR #149); thymidine 5'-monophosphate_P Source

36. 5-methylcytosine deaminase (r_4764)
   H+ + H2O + 5-methylcytosine => ammonium + thymine  (cytoplasm)
   Genes: FCY1
   Note: New rxns from databases curation (PR #304)